Porphyrin and chlorophyll metabolism in Pan paniscus
Subsystem of Path2Models BMID000000142379, a genome-scale metabolic model of Pan paniscus. It holds 23 reactions and 31 genes.
The model assigns no subsystems; reactions are grouped by the KEGG pathway of their KEGG reaction, so a group may be only a fragment of its pathway. Arrows are two-way because the pipeline did not curate directions.

reaction | equation | compartment | EC | gene rule | PMID
succinyl-CoA:glycine C-succinyltransferase (decarboxylating) | H(+) + glycine + succinyl-CoA(5-) <-> CoA + CO(2) + 5-aminolevulinate | intracellular | 2.3.1.37 | ALAS2 or ALAS1 | -
5-aminolevulinate hydro-lyase (adding 5-aminolevulinate and cyclizing; porphobilinogen-forming) | H(+) + 2 H2O + porphobilinogen(1-) <-> 2 5-aminolevulinate | intracellular | 4.2.1.24 | ALAD | -
Coproporphyrinogen:oxygen oxidoreductase(decarboxylating) | 2 H(+) + dioxygen + coproporphyrinogen III(4-) <-> 2 CO(2) + 2 H2O + protoporphyrinogen(2-) | intracellular | 1.3.3.3 | CPOX | -
Uroporphyrinogen-III carboxy-lyase | 4 H(+) + uroporphyrinogen III(8-) <-> 4 CO(2) + coproporphyrinogen III(4-) | intracellular | 4.1.1.37 | UROD | -
Uroporphyrinogen I carboxy-lyase | 4 H(+) + uroporphyrinogen I <-> 4 CO(2) + coproporphyrinogen I | intracellular | 4.1.1.37 | UROD | -
coproporphyrinogen-III:S-adenosyl-L-methionine oxidoreductase(decarboxylating) | 2 CO(2) + 2 5'-deoxyadenosine + protoporphyrinogen(2-) + 2 L-methionine zwitterion <-> 2 S-adenosyl-L-methionine + coproporphyrinogen III(4-) | intracellular | 1.3.99.22 | CPOX | -
protoporphyrinogen-IX:oxygen oxidoreductase | 3 hydrogen peroxide + Protoporphyrin <-> protoporphyrinogen(2-) + 3 dioxygen | intracellular | 1.3.3.4 | PPOX | -
Fe(II):oxygen oxidoreductase | 4 H(+) + 4 Fe(2+) + dioxygen <-> 4 Fe(3+) + 2 H2O | intracellular | 1.16.3.1 | LOC100971948 or FTMT or FTH1 or CP or FTL | -
Hemoglobin:oxygen oxidoreductase (alpha-methylene-oxydizing, hydroxylating) | Fe(3+) + 3 H2O + carbon monoxide(1+) + biliverdin(2-) + FAD + globin <-> FADH2 + 3 dioxygen + hemoglobin | intracellular | 1.14.99.3 | HMOX1 or HMOX2 | -
protoporphyrinogen IX:menaquinone oxidoreductase | Protoporphyrin + 3 Menaquinol <-> protoporphyrinogen(2-) + 3 Menaquinone | intracellular | 1.3.5.3 | PPOX | -
Bilirubin:NAD+ oxidoreductase | H(+) + NADH(2-) + biliverdin(2-) <-> bilirubin(2-) + NAD(+) | intracellular | 1.3.1.24 | BLVRA or BLVRB | -
UDPglucuronate beta-D-glucuronosyltransferase(acceptor-unspecific) | bilirubin(2-) + 2 UDP-alpha-D-glucuronate(3-) <-> bis(beta-glucosyluronate)bilirubin + 2 UDP | intracellular | 2.4.1.17 | LOC100973813 or UGT2B4 or LOC100976704 or LOC100977378 or LOC100978938 or LOC100984166 | -
Bilirubin beta-diglucuronide glucuronosohydrolase | bis(beta-glucosyluronate)bilirubin + 2 H2O + 3 AH2 <-> 2 D-glucopyranuronate + 3 an oxidized electron acceptor + D-Urobilinogen | intracellular | 1.-.-.-, 3.2.1.31 | GUSB | -
Bilirubin:NADP+ oxidoreductase | H(+) + biliverdin(2-) + NADPH <-> NADP(+) + bilirubin(2-) | intracellular | 1.3.1.24 | BLVRA or BLVRB | -
Cytochrome c apocytochrome-c-lyase | holocytochrome c <-> heme b + Apocytochrome c | intracellular | 4.4.1.17 | HCCS | -
protoheme IX farnesyltransferase | H2O + heme b + Farnesyl diphosphate <-> diphosphate(3-) + ferroheme o | intracellular | 2.5.1.- | COX10 or COX10 | -
R07412 | ferroheme o <-> heme a | intracellular | - | COX15 | -
L-glutamate:tRNA(Glu) ligase (AMP-forming) | ATP + L-glutamate + tRNA(Glu) <-> diphosphate(3-) + AMP + L-glutamyl-tRNA(Glu) | intracellular | 6.1.1.17, 6.1.1.24 | EPRS1 or EARS2 | -
protoheme ferro-lyase (protoporphyrin-forming) | 2 H(+) + heme b <-> Fe(2+) + Protoporphyrin | intracellular | 4.99.1.1 | FECH | -
Hydroxymethylbilane hydro-lyase(cyclizing) | H2O + uroporphyrinogen III(8-) <-> preuroporphyrinogen(8-) | intracellular | 4.2.1.75 | UROS | -
porphobilinogen:(4-[2-carboxyethyl]-3-[carboxymethyl]pyrrol-2-yl)methyltransferase (hydrolysing) | H2O + 4 porphobilinogen(1-) <-> 4 NH4(+) + preuroporphyrinogen(8-) | intracellular | 2.5.1.61, 4.2.1.24, 4.3.1.8 | HMBS | -
ATP:cob(I)yrinic acid-a,c-diamide Cobeta-adenosyltransferase | H(+) + ATP + Cob(I)yrinate a,c diamide <-> adenosylcob(III)yrinate a,c-diamide + triphosphate(4-) | intracellular | 2.5.1.17 | MMAB | -
ATP:cobinamide Cobeta-adenosyltransferase | H(+) + cob(I)inamide + ATP <-> triphosphate(4-) + adenosylcobinamide | intracellular | 2.5.1.17 | MMAB | -

Genes: ALAS2, ALAS1, CPOX, GUSB, LOC100973813, UGT2B4, LOC100976704, LOC100977378, LOC100978938, LOC100984166, BLVRA, BLVRB, HCCS, COX10, FECH, LOC100971948, FTMT, FTH1, CP, FTL, PPOX, UROD, UROS, HMBS, ALAD, EPRS1, EARS2, MMAB, COX15, HMOX1, HMOX2